A KEGG organism pathway
Organism: Saccharolobus islandicus L.S.2.15 (Prokaryotes > Archaea > Thermoproteota > Saccharolobus)
Genes are placed on KEGG's reference pathway by orthology. The organism may not use every step.

Reaction sequence 1
1) L-2-Aminoadipate => LysW-gamma-L-alpha-aminoadipate. L-2-Aminoadipate + alpha-Aminoadipate carrier protein LysW + ATP <=> LysW-gamma-L-alpha-aminoadipate + ADP + Orthophosphate (R09775, EC 6.3.2.43). Catalysed by [lysine-biosynthesis-protein LysW]---L-2-aminoadipate ligase: LS215_2145.
2) LysW-gamma-L-alpha-aminoadipate => LysW-gamma-L-alpha-aminoadipyl 6-phosphate. LysW-gamma-L-alpha-aminoadipate + ATP <=> LysW-gamma-L-alpha-aminoadipyl 6-phosphate + ADP (R09776, EC 2.7.2.17). Catalysed by [amino group carrier protein]-L-2-aminoadipate/L-glutamate 6-kinase: LS215_2148.
3) LysW-gamma-L-alpha-aminoadipyl 6-phosphate => LysW-gamma-L-alpha-aminoadipate 6-semialdehyde. LysW-gamma-L-alpha-aminoadipyl 6-phosphate + NADPH + H+ <=> LysW-gamma-L-alpha-aminoadipate 6-semialdehyde + NADP+ + Orthophosphate (R09777, EC 1.2.1.103). Catalysed by [amino group carrier protein]-6-phospho-L-2-aminoadipate/5-phospho-L-glutamate reductase: LS215_2149.
4) LysW-gamma-L-alpha-aminoadipate 6-semialdehyde => LysW-gamma-L-lysine. LysW-gamma-L-alpha-aminoadipate 6-semialdehyde + L-Glutamate <=> LysW-gamma-L-lysine + 2-Oxoglutarate (R09778, EC 2.6.1.118). Catalysed by [amino-group carrier protein]-gamma-(L-lysyl/L-ornithyl)-L-glutamate aminotransferase: LS215_2144.
5) LysW-gamma-L-lysine => L-Lysine. LysW-gamma-L-lysine + H2O <=> L-Lysine + alpha-Aminoadipate carrier protein LysW (R09779, EC 3.5.1.130). Catalysed by [amino group carrier protein]-lysine/ornithine hydrolase: LS215_2143.

Further reactions
* 2-Oxoadipate <=> L-2-Aminoadipate. L-2-Aminoadipate + 2-Oxoglutarate <=> 2-Oxoadipate + L-Glutamate (R01939, EC 2.6.1.39). Catalysed by 2-aminoadipate transaminase: LS215_2185.
* L-Aspartate => 4-Phospho-L-aspartate. ATP + L-Aspartate <=> ADP + 4-Phospho-L-aspartate (R00480, EC 2.7.2.4). Catalysed by aspartate kinase: LS215_1428.
* 4-Phospho-L-aspartate => L-Aspartate 4-semialdehyde. L-Aspartate 4-semialdehyde + Orthophosphate + NADP+ <=> 4-Phospho-L-aspartate + NADPH + H+ (R02291, EC 1.2.1.11). Catalysed by aspartate-semialdehyde dehydrogenase: LS215_1429.
* L-Aspartate 4-semialdehyde => (2S,4S)-4-Hydroxy-2,3,4,5-tetrahydrodipicolinate. L-Aspartate 4-semialdehyde + Pyruvate <=> (2S,4S)-4-Hydroxy-2,3,4,5-tetrahydrodipicolinate + H2O (R10147, EC 4.3.3.7). Catalysed by 4-hydroxy-tetrahydrodipicolinate synthase: LS215_0084, LS215_2461, LS215_2492.
* N-Succinyl-LL-2,6-diaminoheptanedioate => LL-2,6-Diaminoheptanedioate. N-Succinyl-LL-2,6-diaminoheptanedioate + H2O <=> Succinate + LL-2,6-Diaminoheptanedioate (R02734, EC 3.5.1.18). Catalysed by succinyl-diaminopimelate desuccinylase: LS215_1084, LS215_1307.
* L-Homoserine <=> L-Aspartate 4-semialdehyde. L-Homoserine + NAD+ <=> L-Aspartate 4-semialdehyde + NADH + H+ (R01773, EC 1.1.1.3). Catalysed by homoserine dehydrogenase: LS215_1587.
* L-Homoserine <=> L-Aspartate 4-semialdehyde. L-Homoserine + NADP+ <=> L-Aspartate 4-semialdehyde + NADPH + H+ (R01775, EC 1.1.1.3). Catalysed by homoserine dehydrogenase: LS215_1587.

Other genes on the map
* LS215_2146: conserved hypothetical protein [K05826]

This pathway is Lysine biosynthesis - Saccharolobus islandicus L.S.2.15.
KEGG pathway sis00300
Class: Metabolism > Amino acid metabolism

Modules complete in this genome
* Lysine biosynthesis, mediated by LysW, 2-aminoadipate => lysine (M00031)
